Pathway: Sulfur relay system - Asticcacaulis sp. MM231
KEGG pathway astm04122
Organism: Asticcacaulis sp. MM231 (Prokaryotes > Bacteria > Alphaproteobacteria > Asticcacaulis)
Projected from a reference pathway through KEGG orthologs, so not all of it need apply to this organism.
Only part of this genome's gene assignments is listed here.
Class: Genetic Information Processing > Folding, sorting and degradation

Interactions and regulation (reference wiring, genes placed by orthology):
* nifS activates sseA.
* nifS activates tusA.
* nifS activates moeZ_1.

Genes:
* mnmA (MMA231_03230): tRNA-uridine 2-sulfurtransferase [K00566; EC 2.8.1.13]
* sseA (MMA231_01896): thiosulfate/3-mercaptopyruvate sulfurtransferase [K01011; EC 2.8.1.1, 2.8.1.2]
* moaE (MMA231_02709): molybdopterin synthase catalytic subunit [K03635; EC 2.8.1.12]
* moaC (MMA231_02708): cyclic pyranopterin monophosphate synthase [K03637; EC 4.6.1.17]
* moaB (MMA231_03300): molybdopterin adenylyltransferase [K03638; EC 2.7.7.75]
* moaA (MMA231_00626): GTP 3',8-cyclase [K03639; EC 4.1.99.22]
* tusA (MMA231_01907): tRNA 2-thiouridine synthesizing protein A [K04085; EC 2.8.1.-]
* nifS (MMA231_01827): cysteine desulfurase [K04487; EC 2.8.1.7]
* moeZ_1 (MMA231_00697): molybdopterin-synthase adenylyltransferase [K21029; EC 2.7.7.80]
